One subsystem of Model Exported from COBRA Toolbox (emilpaulitz/PCM), a genome-scale metabolic model of an organism or community that the file does not name: 1530 reactions and 107 genes (part 47 of 60).

1225. photosystem II, EC 1.10.3.9
   2 H2O, water [chloroplast] + 4 H+, proton [chloroplast] + 4 Photon [chloroplast] + 2 Plastoquinone-9 [chloroplast] + 0.00847227 prot_G00279 [chloroplast] + 0.0043989 prot_G00287 [chloroplast] + 0.00585607 prot_G00307 [chloroplast] + 0.00411388 prot_G00566 [chloroplast] + 0.00354605 prot_G00567 [chloroplast] + 0.00863284 prot_G00585 [chloroplast] + 0.0105903 prot_G00714 [chloroplast] + 0.00334461 prot_G00915 [chloroplast] + 0.00721216 prot_G01119 [chloroplast] + 0.00340117 prot_G01626 [chloroplast] + 0.0118793 prot_G01703 [chloroplast] + 0.0266649 prot_G01705 [chloroplast] + 0.0170967 prot_G01706 [chloroplast] + 0.0114665 prot_G01724 [chloroplast] + 0.00342562 prot_P56779 [chloroplast] + 0.00150243 prot_P56781 [chloroplast] + 0.0025454 prot_P56782 [chloroplast] + 0.00239724 prot_P56790 [chloroplast] + 0.00163125 prot_P60129 [chloroplast] + 0.00139477 prot_P61839 [chloroplast] + 0.00161446 prot_P62095 [chloroplast] + 0.00152104 prot_P62100 [chloroplast] + 0.00138054 prot_P62109 [chloroplast] + 0.00172321 prot_P62113 [chloroplast] -> O2, oxygen [chloroplast] + 4 H+, proton [thylakoidLumen] + 2 Plastoquinol-9 [chloroplast]
   Genes: ATTaz_0_CG10110 and ATTaz_0_CG10310 and ATTaz_0_CG10360 and ATTaz_0_CG10710 and ATTaz_0_CG10990 and ATTaz_0_1G42060 and ATTaz_0_1G59500 and ATTaz_0_1G70150 and ATTaz_0_2G13910 and ATTaz_0_2G29660 and ATTaz_0_2G29860 and ATTaz_0_3G30370 and ATTaz_0_3G46400 and ATTaz_0_4G28460 and AtCg00070 and AtCg00080 and AtCg00220 and AtCg00300 and AtCg00550 and AtCg00560 and AtCg00570 and AtCg00580 and AtCg00690 and AtCg00700

1226. photosystem II, EC 1.10.3.9
   2 H2O, water [chloroplast] + 4 H+, proton [chloroplast] + 4 Photon [chloroplast] + 2 Plastoquinone-9 [chloroplast] + 0.00847227 prot_G00279 [chloroplast] + 0.0043989 prot_G00287 [chloroplast] + 0.00585607 prot_G00307 [chloroplast] + 0.00411388 prot_G00566 [chloroplast] + 0.00354605 prot_G00567 [chloroplast] + 0.00863284 prot_G00585 [chloroplast] + 0.0105903 prot_G00714 [chloroplast] + 0.00334461 prot_G00915 [chloroplast] + 0.00721216 prot_G01119 [chloroplast] + 0.0170967 prot_G01589 [chloroplast] + 0.00340117 prot_G01683 [chloroplast] + 0.0118793 prot_G01703 [chloroplast] + 0.0266649 prot_G01705 [chloroplast] + 0.0114665 prot_G01724 [chloroplast] + 0.00342562 prot_P56779 [chloroplast] + 0.00150243 prot_P56781 [chloroplast] + 0.0025454 prot_P56782 [chloroplast] + 0.00239724 prot_P56790 [chloroplast] + 0.00163125 prot_P60129 [chloroplast] + 0.00139477 prot_P61839 [chloroplast] + 0.00161446 prot_P62095 [chloroplast] + 0.00152104 prot_P62100 [chloroplast] + 0.00138054 prot_P62109 [chloroplast] + 0.00172321 prot_P62113 [chloroplast] -> O2, oxygen [chloroplast] + 4 H+, proton [thylakoidLumen] + 2 Plastoquinol-9 [chloroplast]
   Genes: ATTaz_0_CG10110 and ATTaz_0_CG10310 and ATTaz_0_CG10360 and ATTaz_0_CG10700 and ATTaz_0_CG11000 and ATTaz_0_1G42060 and ATTaz_0_1G59500 and ATTaz_0_1G70150 and ATTaz_0_2G13910 and ATTaz_0_2G29660 and ATTaz_0_2G29860 and ATTaz_0_3G30370 and ATTaz_0_3G46400 and ATTaz_0_4G28460 and AtCg00070 and AtCg00080 and AtCg00220 and AtCg00300 and AtCg00550 and AtCg00560 and AtCg00570 and AtCg00580 and AtCg00690 and AtCg00700

1227. photosystem II, EC 1.10.3.9
   2 H2O, water [chloroplast] + 4 H+, proton [chloroplast] + 4 Photon [chloroplast] + 2 Plastoquinone-9 [chloroplast] + 0.00847227 prot_G00279 [chloroplast] + 0.0043989 prot_G00287 [chloroplast] + 0.00585607 prot_G00307 [chloroplast] + 0.00411388 prot_G00566 [chloroplast] + 0.00354605 prot_G00567 [chloroplast] + 0.00863284 prot_G00585 [chloroplast] + 0.0105903 prot_G00714 [chloroplast] + 0.00334461 prot_G00915 [chloroplast] + 0.00721216 prot_G01119 [chloroplast] + 0.00340117 prot_G01583 [chloroplast] + 0.0170967 prot_G01597 [chloroplast] + 0.011025 prot_G01648 [chloroplast] + 0.00884852 prot_G01678 [chloroplast] + 0.0266649 prot_G01705 [chloroplast] + 0.00342562 prot_P56779 [chloroplast] + 0.00150243 prot_P56781 [chloroplast] + 0.0025454 prot_P56782 [chloroplast] + 0.00239724 prot_P56790 [chloroplast] + 0.00163125 prot_P60129 [chloroplast] + 0.00139477 prot_P61839 [chloroplast] + 0.00161446 prot_P62095 [chloroplast] + 0.00152104 prot_P62100 [chloroplast] + 0.00138054 prot_P62109 [chloroplast] + 0.00172321 prot_P62113 [chloroplast] -> O2, oxygen [chloroplast] + 4 H+, proton [thylakoidLumen] + 2 Plastoquinol-9 [chloroplast]
   Genes: ATTaz_0_CG10190 and ATTaz_0_CG10250 and ATTaz_0_CG10360 and ATTaz_0_CG10560 and ATTaz_0_CG11080 and ATTaz_0_1G42060 and ATTaz_0_1G59500 and ATTaz_0_1G70150 and ATTaz_0_2G13910 and ATTaz_0_2G29660 and ATTaz_0_2G29860 and ATTaz_0_3G30370 and ATTaz_0_3G46400 and ATTaz_0_4G28460 and AtCg00070 and AtCg00080 and AtCg00220 and AtCg00300 and AtCg00550 and AtCg00560 and AtCg00570 and AtCg00580 and AtCg00690 and AtCg00700

1228. photosystem II, EC 1.10.3.9
   2 H2O, water [chloroplast] + 4 H+, proton [chloroplast] + 4 Photon [chloroplast] + 2 Plastoquinone-9 [chloroplast] + 0.00847227 prot_G00279 [chloroplast] + 0.0043989 prot_G00287 [chloroplast] + 0.00585607 prot_G00307 [chloroplast] + 0.00411388 prot_G00566 [chloroplast] + 0.00354605 prot_G00567 [chloroplast] + 0.00863284 prot_G00585 [chloroplast] + 0.0105903 prot_G00714 [chloroplast] + 0.00334461 prot_G00915 [chloroplast] + 0.00721216 prot_G01119 [chloroplast] + 0.00340117 prot_G01583 [chloroplast] + 0.0170967 prot_G01589 [chloroplast] + 0.0118793 prot_G01641 [chloroplast] + 0.00884852 prot_G01678 [chloroplast] + 0.0266649 prot_G01705 [chloroplast] + 0.00342562 prot_P56779 [chloroplast] + 0.00150243 prot_P56781 [chloroplast] + 0.0025454 prot_P56782 [chloroplast] + 0.00239724 prot_P56790 [chloroplast] + 0.00163125 prot_P60129 [chloroplast] + 0.00139477 prot_P61839 [chloroplast] + 0.00161446 prot_P62095 [chloroplast] + 0.00152104 prot_P62100 [chloroplast] + 0.00138054 prot_P62109 [chloroplast] + 0.00172321 prot_P62113 [chloroplast] -> O2, oxygen [chloroplast] + 4 H+, proton [thylakoidLumen] + 2 Plastoquinol-9 [chloroplast]
   Genes: ATTaz_0_CG10050 and ATTaz_0_CG10250 and ATTaz_0_CG10360 and ATTaz_0_CG10700 and ATTaz_0_CG11080 and ATTaz_0_1G42060 and ATTaz_0_1G59500 and ATTaz_0_1G70150 and ATTaz_0_2G13910 and ATTaz_0_2G29660 and ATTaz_0_2G29860 and ATTaz_0_3G30370 and ATTaz_0_3G46400 and ATTaz_0_4G28460 and AtCg00070 and AtCg00080 and AtCg00220 and AtCg00300 and AtCg00550 and AtCg00560 and AtCg00570 and AtCg00580 and AtCg00690 and AtCg00700

1229. photosystem II, EC 1.10.3.9
   2 H2O, water [chloroplast] + 4 H+, proton [chloroplast] + 4 Photon [chloroplast] + 2 Plastoquinone-9 [chloroplast] + 0.00847227 prot_G00279 [chloroplast] + 0.0043989 prot_G00287 [chloroplast] + 0.00585607 prot_G00307 [chloroplast] + 0.00411388 prot_G00566 [chloroplast] + 0.00354605 prot_G00567 [chloroplast] + 0.00863284 prot_G00585 [chloroplast] + 0.0105903 prot_G00714 [chloroplast] + 0.00334461 prot_G00915 [chloroplast] + 0.00721216 prot_G01119 [chloroplast] + 0.0170967 prot_G01604 [chloroplast] + 0.00340117 prot_G01676 [chloroplast] + 0.00884852 prot_G01678 [chloroplast] + 0.0118793 prot_G01703 [chloroplast] + 0.0266649 prot_G01705 [chloroplast] + 0.00342562 prot_P56779 [chloroplast] + 0.00150243 prot_P56781 [chloroplast] + 0.0025454 prot_P56782 [chloroplast] + 0.00239724 prot_P56790 [chloroplast] + 0.00163125 prot_P60129 [chloroplast] + 0.00139477 prot_P61839 [chloroplast] + 0.00161446 prot_P62095 [chloroplast] + 0.00152104 prot_P62100 [chloroplast] + 0.00138054 prot_P62109 [chloroplast] + 0.00172321 prot_P62113 [chloroplast] -> O2, oxygen [chloroplast] + 4 H+, proton [thylakoidLumen] + 2 Plastoquinol-9 [chloroplast]
   Genes: ATTaz_0_CG10110 and ATTaz_0_CG10250 and ATTaz_0_CG10360 and ATTaz_0_CG10850 and ATTaz_0_CG10860 and ATTaz_0_1G42060 and ATTaz_0_1G59500 and ATTaz_0_1G70150 and ATTaz_0_2G13910 and ATTaz_0_2G29660 and ATTaz_0_2G29860 and ATTaz_0_3G30370 and ATTaz_0_3G46400 and ATTaz_0_4G28460 and AtCg00070 and AtCg00080 and AtCg00220 and AtCg00300 and AtCg00550 and AtCg00560 and AtCg00570 and AtCg00580 and AtCg00690 and AtCg00700

1230. photosystem II, EC 1.10.3.9
   2 H2O, water [chloroplast] + 4 H+, proton [chloroplast] + 4 Photon [chloroplast] + 2 Plastoquinone-9 [chloroplast] + 0.00847227 prot_G00279 [chloroplast] + 0.0043989 prot_G00287 [chloroplast] + 0.00585607 prot_G00307 [chloroplast] + 0.00411388 prot_G00566 [chloroplast] + 0.00354605 prot_G00567 [chloroplast] + 0.00863284 prot_G00585 [chloroplast] + 0.0105903 prot_G00714 [chloroplast] + 0.00334461 prot_G00915 [chloroplast] + 0.00721216 prot_G01119 [chloroplast] + 0.0170967 prot_G01604 [chloroplast] + 0.0118793 prot_G01641 [chloroplast] + 0.00340117 prot_G01676 [chloroplast] + 0.0266649 prot_G01705 [chloroplast] + 0.0114665 prot_G01724 [chloroplast] + 0.00342562 prot_P56779 [chloroplast] + 0.00150243 prot_P56781 [chloroplast] + 0.0025454 prot_P56782 [chloroplast] + 0.00239724 prot_P56790 [chloroplast] + 0.00163125 prot_P60129 [chloroplast] + 0.00139477 prot_P61839 [chloroplast] + 0.00161446 prot_P62095 [chloroplast] + 0.00152104 prot_P62100 [chloroplast] + 0.00138054 prot_P62109 [chloroplast] + 0.00172321 prot_P62113 [chloroplast] -> O2, oxygen [chloroplast] + 4 H+, proton [thylakoidLumen] + 2 Plastoquinol-9 [chloroplast]
   Genes: ATTaz_0_CG10050 and ATTaz_0_CG10310 and ATTaz_0_CG10360 and ATTaz_0_CG10850 and ATTaz_0_CG10860 and ATTaz_0_1G42060 and ATTaz_0_1G59500 and ATTaz_0_1G70150 and ATTaz_0_2G13910 and ATTaz_0_2G29660 and ATTaz_0_2G29860 and ATTaz_0_3G30370 and ATTaz_0_3G46400 and ATTaz_0_4G28460 and AtCg00070 and AtCg00080 and AtCg00220 and AtCg00300 and AtCg00550 and AtCg00560 and AtCg00570 and AtCg00580 and AtCg00690 and AtCg00700

1231. photosystem II, EC 1.10.3.9
   2 H2O, water [chloroplast] + 4 H+, proton [chloroplast] + 4 Photon [chloroplast] + 2 Plastoquinone-9 [chloroplast] + 0.00847227 prot_G00279 [chloroplast] + 0.0043989 prot_G00287 [chloroplast] + 0.00585607 prot_G00307 [chloroplast] + 0.00411388 prot_G00566 [chloroplast] + 0.00354605 prot_G00567 [chloroplast] + 0.00863284 prot_G00585 [chloroplast] + 0.0105903 prot_G00714 [chloroplast] + 0.00334461 prot_G00915 [chloroplast] + 0.00721216 prot_G01119 [chloroplast] + 0.0170967 prot_G01604 [chloroplast] + 0.00340117 prot_G01626 [chloroplast] + 0.011025 prot_G01648 [chloroplast] + 0.0266649 prot_G01705 [chloroplast] + 0.0114665 prot_G01724 [chloroplast] + 0.00342562 prot_P56779 [chloroplast] + 0.00150243 prot_P56781 [chloroplast] + 0.0025454 prot_P56782 [chloroplast] + 0.00239724 prot_P56790 [chloroplast] + 0.00163125 prot_P60129 [chloroplast] + 0.00139477 prot_P61839 [chloroplast] + 0.00161446 prot_P62095 [chloroplast] + 0.00152104 prot_P62100 [chloroplast] + 0.00138054 prot_P62109 [chloroplast] + 0.00172321 prot_P62113 [chloroplast] -> O2, oxygen [chloroplast] + 4 H+, proton [thylakoidLumen] + 2 Plastoquinol-9 [chloroplast]
   Genes: ATTaz_0_CG10190 and ATTaz_0_CG10310 and ATTaz_0_CG10360 and ATTaz_0_CG10710 and ATTaz_0_CG10850 and ATTaz_0_1G42060 and ATTaz_0_1G59500 and ATTaz_0_1G70150 and ATTaz_0_2G13910 and ATTaz_0_2G29660 and ATTaz_0_2G29860 and ATTaz_0_3G30370 and ATTaz_0_3G46400 and ATTaz_0_4G28460 and AtCg00070 and AtCg00080 and AtCg00220 and AtCg00300 and AtCg00550 and AtCg00560 and AtCg00570 and AtCg00580 and AtCg00690 and AtCg00700

1232. photosystem II, EC 1.10.3.9
   2 H2O, water [chloroplast] + 4 H+, proton [chloroplast] + 4 Photon [chloroplast] + 2 Plastoquinone-9 [chloroplast] + 0.00847227 prot_G00279 [chloroplast] + 0.0043989 prot_G00287 [chloroplast] + 0.00585607 prot_G00307 [chloroplast] + 0.00411388 prot_G00566 [chloroplast] + 0.00354605 prot_G00567 [chloroplast] + 0.00863284 prot_G00585 [chloroplast] + 0.00334461 prot_G00915 [chloroplast] + 0.00721216 prot_G01119 [chloroplast] + 0.0106272 prot_G01304 [chloroplast] + 0.00340117 prot_G01583 [chloroplast] + 0.0170967 prot_G01589 [chloroplast] + 0.0118793 prot_G01703 [chloroplast] + 0.0266649 prot_G01705 [chloroplast] + 0.0114665 prot_G01724 [chloroplast] + 0.00342562 prot_P56779 [chloroplast] + 0.00150243 prot_P56781 [chloroplast] + 0.0025454 prot_P56782 [chloroplast] + 0.00239724 prot_P56790 [chloroplast] + 0.00163125 prot_P60129 [chloroplast] + 0.00139477 prot_P61839 [chloroplast] + 0.00161446 prot_P62095 [chloroplast] + 0.00152104 prot_P62100 [chloroplast] + 0.00138054 prot_P62109 [chloroplast] + 0.00172321 prot_P62113 [chloroplast] -> O2, oxygen [chloroplast] + 4 H+, proton [thylakoidLumen] + 2 Plastoquinol-9 [chloroplast]
   Genes: ATTaz_0_CG10110 and ATTaz_0_CG10310 and ATTaz_0_CG10360 and ATTaz_0_CG10700 and ATTaz_0_CG11080 and ATTaz_0_1G42060 and ATTaz_0_1G59500 and ATTaz_0_1G70150 and ATTaz_0_2G13910 and ATTaz_0_2G29660 and ATTaz_0_2G29860 and ATTaz_0_3G30370 and ATTaz_0_4G28460 and ATTaz_0_5G64940 and AtCg00070 and AtCg00080 and AtCg00220 and AtCg00300 and AtCg00550 and AtCg00560 and AtCg00570 and AtCg00580 and AtCg00690 and AtCg00700

1233. photosystem II, EC 1.10.3.9
   2 H2O, water [chloroplast] + 4 H+, proton [chloroplast] + 4 Photon [chloroplast] + 2 Plastoquinone-9 [chloroplast] + 0.00847227 prot_G00279 [chloroplast] + 0.0043989 prot_G00287 [chloroplast] + 0.00585607 prot_G00307 [chloroplast] + 0.00411388 prot_G00566 [chloroplast] + 0.00354605 prot_G00567 [chloroplast] + 0.00863284 prot_G00585 [chloroplast] + 0.0105903 prot_G00714 [chloroplast] + 0.00334461 prot_G00915 [chloroplast] + 0.00721216 prot_G01119 [chloroplast] + 0.0170967 prot_G01589 [chloroplast] + 0.011025 prot_G01648 [chloroplast] + 0.00340117 prot_G01676 [chloroplast] + 0.0266649 prot_G01705 [chloroplast] + 0.0114665 prot_G01724 [chloroplast] + 0.00342562 prot_P56779 [chloroplast] + 0.00150243 prot_P56781 [chloroplast] + 0.0025454 prot_P56782 [chloroplast] + 0.00239724 prot_P56790 [chloroplast] + 0.00163125 prot_P60129 [chloroplast] + 0.00139477 prot_P61839 [chloroplast] + 0.00161446 prot_P62095 [chloroplast] + 0.00152104 prot_P62100 [chloroplast] + 0.00138054 prot_P62109 [chloroplast] + 0.00172321 prot_P62113 [chloroplast] -> O2, oxygen [chloroplast] + 4 H+, proton [thylakoidLumen] + 2 Plastoquinol-9 [chloroplast]
   Genes: ATTaz_0_CG10190 and ATTaz_0_CG10310 and ATTaz_0_CG10360 and ATTaz_0_CG10700 and ATTaz_0_CG10860 and ATTaz_0_1G42060 and ATTaz_0_1G59500 and ATTaz_0_1G70150 and ATTaz_0_2G13910 and ATTaz_0_2G29660 and ATTaz_0_2G29860 and ATTaz_0_3G30370 and ATTaz_0_3G46400 and ATTaz_0_4G28460 and AtCg00070 and AtCg00080 and AtCg00220 and AtCg00300 and AtCg00550 and AtCg00560 and AtCg00570 and AtCg00580 and AtCg00690 and AtCg00700

1234. photosystem II, EC 1.10.3.9
   2 H2O, water [chloroplast] + 4 H+, proton [chloroplast] + 4 Photon [chloroplast] + 2 Plastoquinone-9 [chloroplast] + 0.00847227 prot_G00279 [chloroplast] + 0.0043989 prot_G00287 [chloroplast] + 0.00585607 prot_G00307 [chloroplast] + 0.00411388 prot_G00566 [chloroplast] + 0.00354605 prot_G00567 [chloroplast] + 0.00863284 prot_G00585 [chloroplast] + 0.0105903 prot_G00714 [chloroplast] + 0.00334461 prot_G00915 [chloroplast] + 0.00721216 prot_G01119 [chloroplast] + 0.00340117 prot_G01624 [chloroplast] + 0.011025 prot_G01648 [chloroplast] + 0.0266649 prot_G01705 [chloroplast] + 0.0170967 prot_G01706 [chloroplast] + 0.0114665 prot_G01724 [chloroplast] + 0.00342562 prot_P56779 [chloroplast] + 0.00150243 prot_P56781 [chloroplast] + 0.0025454 prot_P56782 [chloroplast] + 0.00239724 prot_P56790 [chloroplast] + 0.00163125 prot_P60129 [chloroplast] + 0.00139477 prot_P61839 [chloroplast] + 0.00161446 prot_P62095 [chloroplast] + 0.00152104 prot_P62100 [chloroplast] + 0.00138054 prot_P62109 [chloroplast] + 0.00172321 prot_P62113 [chloroplast] -> O2, oxygen [chloroplast] + 4 H+, proton [thylakoidLumen] + 2 Plastoquinol-9 [chloroplast]
   Genes: ATTaz_0_CG10190 and ATTaz_0_CG10310 and ATTaz_0_CG10360 and ATTaz_0_CG10570 and ATTaz_0_CG10990 and ATTaz_0_1G42060 and ATTaz_0_1G59500 and ATTaz_0_1G70150 and ATTaz_0_2G13910 and ATTaz_0_2G29660 and ATTaz_0_2G29860 and ATTaz_0_3G30370 and ATTaz_0_3G46400 and ATTaz_0_4G28460 and AtCg00070 and AtCg00080 and AtCg00220 and AtCg00300 and AtCg00550 and AtCg00560 and AtCg00570 and AtCg00580 and AtCg00690 and AtCg00700

1235. photosystem II, EC 1.10.3.9
   2 H2O, water [chloroplast] + 4 H+, proton [chloroplast] + 4 Photon [chloroplast] + 2 Plastoquinone-9 [chloroplast] + 0.00847227 prot_G00279 [chloroplast] + 0.0043989 prot_G00287 [chloroplast] + 0.00585607 prot_G00307 [chloroplast] + 0.00411388 prot_G00566 [chloroplast] + 0.00354605 prot_G00567 [chloroplast] + 0.00863284 prot_G00585 [chloroplast] + 0.0105903 prot_G00714 [chloroplast] + 0.00334461 prot_G00915 [chloroplast] + 0.00721216 prot_G01119 [chloroplast] + 0.0170967 prot_G01597 [chloroplast] + 0.011025 prot_G01648 [chloroplast] + 0.00340117 prot_G01683 [chloroplast] + 0.0266649 prot_G01705 [chloroplast] + 0.0114665 prot_G01724 [chloroplast] + 0.00342562 prot_P56779 [chloroplast] + 0.00150243 prot_P56781 [chloroplast] + 0.0025454 prot_P56782 [chloroplast] + 0.00239724 prot_P56790 [chloroplast] + 0.00163125 prot_P60129 [chloroplast] + 0.00139477 prot_P61839 [chloroplast] + 0.00161446 prot_P62095 [chloroplast] + 0.00152104 prot_P62100 [chloroplast] + 0.00138054 prot_P62109 [chloroplast] + 0.00172321 prot_P62113 [chloroplast] -> O2, oxygen [chloroplast] + 4 H+, proton [thylakoidLumen] + 2 Plastoquinol-9 [chloroplast]
   Genes: ATTaz_0_CG10190 and ATTaz_0_CG10310 and ATTaz_0_CG10360 and ATTaz_0_CG10560 and ATTaz_0_CG11000 and ATTaz_0_1G42060 and ATTaz_0_1G59500 and ATTaz_0_1G70150 and ATTaz_0_2G13910 and ATTaz_0_2G29660 and ATTaz_0_2G29860 and ATTaz_0_3G30370 and ATTaz_0_3G46400 and ATTaz_0_4G28460 and AtCg00070 and AtCg00080 and AtCg00220 and AtCg00300 and AtCg00550 and AtCg00560 and AtCg00570 and AtCg00580 and AtCg00690 and AtCg00700

1236. photosystem II, EC 1.10.3.9
   2 H2O, water [chloroplast] + 4 H+, proton [chloroplast] + 4 Photon [chloroplast] + 2 Plastoquinone-9 [chloroplast] + 0.00847227 prot_G00279 [chloroplast] + 0.0043989 prot_G00287 [chloroplast] + 0.00585607 prot_G00307 [chloroplast] + 0.00411388 prot_G00566 [chloroplast] + 0.00354605 prot_G00567 [chloroplast] + 0.00863284 prot_G00585 [chloroplast] + 0.0105903 prot_G00714 [chloroplast] + 0.00334461 prot_G00915 [chloroplast] + 0.00721216 prot_G01119 [chloroplast] + 0.00340117 prot_G01583 [chloroplast] + 0.0170967 prot_G01597 [chloroplast] + 0.0118793 prot_G01703 [chloroplast] + 0.0266649 prot_G01705 [chloroplast] + 0.0114665 prot_G01724 [chloroplast] + 0.00342562 prot_P56779 [chloroplast] + 0.00150243 prot_P56781 [chloroplast] + 0.0025454 prot_P56782 [chloroplast] + 0.00239724 prot_P56790 [chloroplast] + 0.00163125 prot_P60129 [chloroplast] + 0.00139477 prot_P61839 [chloroplast] + 0.00161446 prot_P62095 [chloroplast] + 0.00152104 prot_P62100 [chloroplast] + 0.00138054 prot_P62109 [chloroplast] + 0.00172321 prot_P62113 [chloroplast] -> O2, oxygen [chloroplast] + 4 H+, proton [thylakoidLumen] + 2 Plastoquinol-9 [chloroplast]
   Genes: ATTaz_0_CG10110 and ATTaz_0_CG10310 and ATTaz_0_CG10360 and ATTaz_0_CG10560 and ATTaz_0_CG11080 and ATTaz_0_1G42060 and ATTaz_0_1G59500 and ATTaz_0_1G70150 and ATTaz_0_2G13910 and ATTaz_0_2G29660 and ATTaz_0_2G29860 and ATTaz_0_3G30370 and ATTaz_0_3G46400 and ATTaz_0_4G28460 and AtCg00070 and AtCg00080 and AtCg00220 and AtCg00300 and AtCg00550 and AtCg00560 and AtCg00570 and AtCg00580 and AtCg00690 and AtCg00700

1237. photosystem II, EC 1.10.3.9
   2 H2O, water [chloroplast] + 4 H+, proton [chloroplast] + 4 Photon [chloroplast] + 2 Plastoquinone-9 [chloroplast] + 0.00847227 prot_G00279 [chloroplast] + 0.0043989 prot_G00287 [chloroplast] + 0.00585607 prot_G00307 [chloroplast] + 0.00411388 prot_G00566 [chloroplast] + 0.00354605 prot_G00567 [chloroplast] + 0.00863284 prot_G00585 [chloroplast] + 0.0105903 prot_G00714 [chloroplast] + 0.00334461 prot_G00915 [chloroplast] + 0.00721216 prot_G01119 [chloroplast] + 0.00340117 prot_G01626 [chloroplast] + 0.00884852 prot_G01678 [chloroplast] + 0.0118793 prot_G01703 [chloroplast] + 0.0266649 prot_G01705 [chloroplast] + 0.0170967 prot_G01706 [chloroplast] + 0.00342562 prot_P56779 [chloroplast] + 0.00150243 prot_P56781 [chloroplast] + 0.0025454 prot_P56782 [chloroplast] + 0.00239724 prot_P56790 [chloroplast] + 0.00163125 prot_P60129 [chloroplast] + 0.00139477 prot_P61839 [chloroplast] + 0.00161446 prot_P62095 [chloroplast] + 0.00152104 prot_P62100 [chloroplast] + 0.00138054 prot_P62109 [chloroplast] + 0.00172321 prot_P62113 [chloroplast] -> O2, oxygen [chloroplast] + 4 H+, proton [thylakoidLumen] + 2 Plastoquinol-9 [chloroplast]
   Genes: ATTaz_0_CG10110 and ATTaz_0_CG10250 and ATTaz_0_CG10360 and ATTaz_0_CG10710 and ATTaz_0_CG10990 and ATTaz_0_1G42060 and ATTaz_0_1G59500 and ATTaz_0_1G70150 and ATTaz_0_2G13910 and ATTaz_0_2G29660 and ATTaz_0_2G29860 and ATTaz_0_3G30370 and ATTaz_0_3G46400 and ATTaz_0_4G28460 and AtCg00070 and AtCg00080 and AtCg00220 and AtCg00300 and AtCg00550 and AtCg00560 and AtCg00570 and AtCg00580 and AtCg00690 and AtCg00700

1238. photosystem II, EC 1.10.3.9
   2 H2O, water [chloroplast] + 4 H+, proton [chloroplast] + 4 Photon [chloroplast] + 2 Plastoquinone-9 [chloroplast] + 0.00847227 prot_G00279 [chloroplast] + 0.0043989 prot_G00287 [chloroplast] + 0.00585607 prot_G00307 [chloroplast] + 0.00411388 prot_G00566 [chloroplast] + 0.00354605 prot_G00567 [chloroplast] + 0.00863284 prot_G00585 [chloroplast] + 0.0105903 prot_G00714 [chloroplast] + 0.00334461 prot_G00915 [chloroplast] + 0.00721216 prot_G01119 [chloroplast] + 0.0170967 prot_G01589 [chloroplast] + 0.00884852 prot_G01678 [chloroplast] + 0.00340117 prot_G01683 [chloroplast] + 0.0118793 prot_G01703 [chloroplast] + 0.0266649 prot_G01705 [chloroplast] + 0.00342562 prot_P56779 [chloroplast] + 0.00150243 prot_P56781 [chloroplast] + 0.0025454 prot_P56782 [chloroplast] + 0.00239724 prot_P56790 [chloroplast] + 0.00163125 prot_P60129 [chloroplast] + 0.00139477 prot_P61839 [chloroplast] + 0.00161446 prot_P62095 [chloroplast] + 0.00152104 prot_P62100 [chloroplast] + 0.00138054 prot_P62109 [chloroplast] + 0.00172321 prot_P62113 [chloroplast] -> O2, oxygen [chloroplast] + 4 H+, proton [thylakoidLumen] + 2 Plastoquinol-9 [chloroplast]
   Genes: ATTaz_0_CG10110 and ATTaz_0_CG10250 and ATTaz_0_CG10360 and ATTaz_0_CG10700 and ATTaz_0_CG11000 and ATTaz_0_1G42060 and ATTaz_0_1G59500 and ATTaz_0_1G70150 and ATTaz_0_2G13910 and ATTaz_0_2G29660 and ATTaz_0_2G29860 and ATTaz_0_3G30370 and ATTaz_0_3G46400 and ATTaz_0_4G28460 and AtCg00070 and AtCg00080 and AtCg00220 and AtCg00300 and AtCg00550 and AtCg00560 and AtCg00570 and AtCg00580 and AtCg00690 and AtCg00700

1239. photosystem II, EC 1.10.3.9
   2 H2O, water [chloroplast] + 4 H+, proton [chloroplast] + 4 Photon [chloroplast] + 2 Plastoquinone-9 [chloroplast] + 0.00847227 prot_G00279 [chloroplast] + 0.0043989 prot_G00287 [chloroplast] + 0.00585607 prot_G00307 [chloroplast] + 0.00411388 prot_G00566 [chloroplast] + 0.00354605 prot_G00567 [chloroplast] + 0.00863284 prot_G00585 [chloroplast] + 0.0105903 prot_G00714 [chloroplast] + 0.00334461 prot_G00915 [chloroplast] + 0.00721216 prot_G01119 [chloroplast] + 0.00340117 prot_G01626 [chloroplast] + 0.0118793 prot_G01641 [chloroplast] + 0.0266649 prot_G01705 [chloroplast] + 0.0170967 prot_G01706 [chloroplast] + 0.0114665 prot_G01724 [chloroplast] + 0.00342562 prot_P56779 [chloroplast] + 0.00150243 prot_P56781 [chloroplast] + 0.0025454 prot_P56782 [chloroplast] + 0.00239724 prot_P56790 [chloroplast] + 0.00163125 prot_P60129 [chloroplast] + 0.00139477 prot_P61839 [chloroplast] + 0.00161446 prot_P62095 [chloroplast] + 0.00152104 prot_P62100 [chloroplast] + 0.00138054 prot_P62109 [chloroplast] + 0.00172321 prot_P62113 [chloroplast] -> O2, oxygen [chloroplast] + 4 H+, proton [thylakoidLumen] + 2 Plastoquinol-9 [chloroplast]
   Genes: ATTaz_0_CG10050 and ATTaz_0_CG10310 and ATTaz_0_CG10360 and ATTaz_0_CG10710 and ATTaz_0_CG10990 and ATTaz_0_1G42060 and ATTaz_0_1G59500 and ATTaz_0_1G70150 and ATTaz_0_2G13910 and ATTaz_0_2G29660 and ATTaz_0_2G29860 and ATTaz_0_3G30370 and ATTaz_0_3G46400 and ATTaz_0_4G28460 and AtCg00070 and AtCg00080 and AtCg00220 and AtCg00300 and AtCg00550 and AtCg00560 and AtCg00570 and AtCg00580 and AtCg00690 and AtCg00700

1240. photosystem II, EC 1.10.3.9
   2 H2O, water [chloroplast] + 4 H+, proton [chloroplast] + 4 Photon [chloroplast] + 2 Plastoquinone-9 [chloroplast] + 0.00847227 prot_G00279 [chloroplast] + 0.0043989 prot_G00287 [chloroplast] + 0.00585607 prot_G00307 [chloroplast] + 0.00411388 prot_G00566 [chloroplast] + 0.00354605 prot_G00567 [chloroplast] + 0.00863284 prot_G00585 [chloroplast] + 0.0105903 prot_G00714 [chloroplast] + 0.00334461 prot_G00915 [chloroplast] + 0.00721216 prot_G01119 [chloroplast] + 0.0170967 prot_G01589 [chloroplast] + 0.0118793 prot_G01641 [chloroplast] + 0.00340117 prot_G01683 [chloroplast] + 0.0266649 prot_G01705 [chloroplast] + 0.0114665 prot_G01724 [chloroplast] + 0.00342562 prot_P56779 [chloroplast] + 0.00150243 prot_P56781 [chloroplast] + 0.0025454 prot_P56782 [chloroplast] + 0.00239724 prot_P56790 [chloroplast] + 0.00163125 prot_P60129 [chloroplast] + 0.00139477 prot_P61839 [chloroplast] + 0.00161446 prot_P62095 [chloroplast] + 0.00152104 prot_P62100 [chloroplast] + 0.00138054 prot_P62109 [chloroplast] + 0.00172321 prot_P62113 [chloroplast] -> O2, oxygen [chloroplast] + 4 H+, proton [thylakoidLumen] + 2 Plastoquinol-9 [chloroplast]
   Genes: ATTaz_0_CG10050 and ATTaz_0_CG10310 and ATTaz_0_CG10360 and ATTaz_0_CG10700 and ATTaz_0_CG11000 and ATTaz_0_1G42060 and ATTaz_0_1G59500 and ATTaz_0_1G70150 and ATTaz_0_2G13910 and ATTaz_0_2G29660 and ATTaz_0_2G29860 and ATTaz_0_3G30370 and ATTaz_0_3G46400 and ATTaz_0_4G28460 and AtCg00070 and AtCg00080 and AtCg00220 and AtCg00300 and AtCg00550 and AtCg00560 and AtCg00570 and AtCg00580 and AtCg00690 and AtCg00700

1241. photosystem II, EC 1.10.3.9
   2 H2O, water [chloroplast] + 4 H+, proton [chloroplast] + 4 Photon [chloroplast] + 2 Plastoquinone-9 [chloroplast] + 0.00847227 prot_G00279 [chloroplast] + 0.0043989 prot_G00287 [chloroplast] + 0.00585607 prot_G00307 [chloroplast] + 0.00411388 prot_G00566 [chloroplast] + 0.00354605 prot_G00567 [chloroplast] + 0.00863284 prot_G00585 [chloroplast] + 0.0105903 prot_G00714 [chloroplast] + 0.00334461 prot_G00915 [chloroplast] + 0.00721216 prot_G01119 [chloroplast] + 0.0170967 prot_G01604 [chloroplast] + 0.0118793 prot_G01641 [chloroplast] + 0.00340117 prot_G01676 [chloroplast] + 0.00884852 prot_G01678 [chloroplast] + 0.0266649 prot_G01705 [chloroplast] + 0.00342562 prot_P56779 [chloroplast] + 0.00150243 prot_P56781 [chloroplast] + 0.0025454 prot_P56782 [chloroplast] + 0.00239724 prot_P56790 [chloroplast] + 0.00163125 prot_P60129 [chloroplast] + 0.00139477 prot_P61839 [chloroplast] + 0.00161446 prot_P62095 [chloroplast] + 0.00152104 prot_P62100 [chloroplast] + 0.00138054 prot_P62109 [chloroplast] + 0.00172321 prot_P62113 [chloroplast] -> O2, oxygen [chloroplast] + 4 H+, proton [thylakoidLumen] + 2 Plastoquinol-9 [chloroplast]
   Genes: ATTaz_0_CG10050 and ATTaz_0_CG10250 and ATTaz_0_CG10360 and ATTaz_0_CG10850 and ATTaz_0_CG10860 and ATTaz_0_1G42060 and ATTaz_0_1G59500 and ATTaz_0_1G70150 and ATTaz_0_2G13910 and ATTaz_0_2G29660 and ATTaz_0_2G29860 and ATTaz_0_3G30370 and ATTaz_0_3G46400 and ATTaz_0_4G28460 and AtCg00070 and AtCg00080 and AtCg00220 and AtCg00300 and AtCg00550 and AtCg00560 and AtCg00570 and AtCg00580 and AtCg00690 and AtCg00700

1242. photosystem II, EC 1.10.3.9
   2 H2O, water [chloroplast] + 4 H+, proton [chloroplast] + 4 Photon [chloroplast] + 2 Plastoquinone-9 [chloroplast] + 0.00847227 prot_G00279 [chloroplast] + 0.0043989 prot_G00287 [chloroplast] + 0.00585607 prot_G00307 [chloroplast] + 0.00411388 prot_G00566 [chloroplast] + 0.00354605 prot_G00567 [chloroplast] + 0.00863284 prot_G00585 [chloroplast] + 0.0105903 prot_G00714 [chloroplast] + 0.00334461 prot_G00915 [chloroplast] + 0.00721216 prot_G01119 [chloroplast] + 0.0170967 prot_G01604 [chloroplast] + 0.00340117 prot_G01626 [chloroplast] + 0.011025 prot_G01648 [chloroplast] + 0.00884852 prot_G01678 [chloroplast] + 0.0266649 prot_G01705 [chloroplast] + 0.00342562 prot_P56779 [chloroplast] + 0.00150243 prot_P56781 [chloroplast] + 0.0025454 prot_P56782 [chloroplast] + 0.00239724 prot_P56790 [chloroplast] + 0.00163125 prot_P60129 [chloroplast] + 0.00139477 prot_P61839 [chloroplast] + 0.00161446 prot_P62095 [chloroplast] + 0.00152104 prot_P62100 [chloroplast] + 0.00138054 prot_P62109 [chloroplast] + 0.00172321 prot_P62113 [chloroplast] -> O2, oxygen [chloroplast] + 4 H+, proton [thylakoidLumen] + 2 Plastoquinol-9 [chloroplast]
   Genes: ATTaz_0_CG10190 and ATTaz_0_CG10250 and ATTaz_0_CG10360 and ATTaz_0_CG10710 and ATTaz_0_CG10850 and ATTaz_0_1G42060 and ATTaz_0_1G59500 and ATTaz_0_1G70150 and ATTaz_0_2G13910 and ATTaz_0_2G29660 and ATTaz_0_2G29860 and ATTaz_0_3G30370 and ATTaz_0_3G46400 and ATTaz_0_4G28460 and AtCg00070 and AtCg00080 and AtCg00220 and AtCg00300 and AtCg00550 and AtCg00560 and AtCg00570 and AtCg00580 and AtCg00690 and AtCg00700

1243. photosystem II, EC 1.10.3.9
   2 H2O, water [chloroplast] + 4 H+, proton [chloroplast] + 4 Photon [chloroplast] + 2 Plastoquinone-9 [chloroplast] + 0.00847227 prot_G00279 [chloroplast] + 0.0043989 prot_G00287 [chloroplast] + 0.00585607 prot_G00307 [chloroplast] + 0.00411388 prot_G00566 [chloroplast] + 0.00354605 prot_G00567 [chloroplast] + 0.00863284 prot_G00585 [chloroplast] + 0.00334461 prot_G00915 [chloroplast] + 0.00721216 prot_G01119 [chloroplast] + 0.0106272 prot_G01304 [chloroplast] + 0.0170967 prot_G01604 [chloroplast] + 0.011025 prot_G01648 [chloroplast] + 0.00340117 prot_G01676 [chloroplast] + 0.00884852 prot_G01678 [chloroplast] + 0.0266649 prot_G01705 [chloroplast] + 0.00342562 prot_P56779 [chloroplast] + 0.00150243 prot_P56781 [chloroplast] + 0.0025454 prot_P56782 [chloroplast] + 0.00239724 prot_P56790 [chloroplast] + 0.00163125 prot_P60129 [chloroplast] + 0.00139477 prot_P61839 [chloroplast] + 0.00161446 prot_P62095 [chloroplast] + 0.00152104 prot_P62100 [chloroplast] + 0.00138054 prot_P62109 [chloroplast] + 0.00172321 prot_P62113 [chloroplast] -> O2, oxygen [chloroplast] + 4 H+, proton [thylakoidLumen] + 2 Plastoquinol-9 [chloroplast]
   Genes: ATTaz_0_CG10190 and ATTaz_0_CG10250 and ATTaz_0_CG10360 and ATTaz_0_CG10850 and ATTaz_0_CG10860 and ATTaz_0_1G42060 and ATTaz_0_1G59500 and ATTaz_0_1G70150 and ATTaz_0_2G13910 and ATTaz_0_2G29660 and ATTaz_0_2G29860 and ATTaz_0_3G30370 and ATTaz_0_4G28460 and ATTaz_0_5G64940 and AtCg00070 and AtCg00080 and AtCg00220 and AtCg00300 and AtCg00550 and AtCg00560 and AtCg00570 and AtCg00580 and AtCg00690 and AtCg00700

1244. photosystem II, EC 1.10.3.9
   2 H2O, water [chloroplast] + 4 H+, proton [chloroplast] + 4 Photon [chloroplast] + 2 Plastoquinone-9 [chloroplast] + 0.00847227 prot_G00279 [chloroplast] + 0.0043989 prot_G00287 [chloroplast] + 0.00585607 prot_G00307 [chloroplast] + 0.00411388 prot_G00566 [chloroplast] + 0.00354605 prot_G00567 [chloroplast] + 0.00863284 prot_G00585 [chloroplast] + 0.0105903 prot_G00714 [chloroplast] + 0.00334461 prot_G00915 [chloroplast] + 0.00721216 prot_G01119 [chloroplast] + 0.0170967 prot_G01589 [chloroplast] + 0.011025 prot_G01648 [chloroplast] + 0.00340117 prot_G01676 [chloroplast] + 0.00884852 prot_G01678 [chloroplast] + 0.0266649 prot_G01705 [chloroplast] + 0.00342562 prot_P56779 [chloroplast] + 0.00150243 prot_P56781 [chloroplast] + 0.0025454 prot_P56782 [chloroplast] + 0.00239724 prot_P56790 [chloroplast] + 0.00163125 prot_P60129 [chloroplast] + 0.00139477 prot_P61839 [chloroplast] + 0.00161446 prot_P62095 [chloroplast] + 0.00152104 prot_P62100 [chloroplast] + 0.00138054 prot_P62109 [chloroplast] + 0.00172321 prot_P62113 [chloroplast] -> O2, oxygen [chloroplast] + 4 H+, proton [thylakoidLumen] + 2 Plastoquinol-9 [chloroplast]
   Genes: ATTaz_0_CG10190 and ATTaz_0_CG10250 and ATTaz_0_CG10360 and ATTaz_0_CG10700 and ATTaz_0_CG10860 and ATTaz_0_1G42060 and ATTaz_0_1G59500 and ATTaz_0_1G70150 and ATTaz_0_2G13910 and ATTaz_0_2G29660 and ATTaz_0_2G29860 and ATTaz_0_3G30370 and ATTaz_0_3G46400 and ATTaz_0_4G28460 and AtCg00070 and AtCg00080 and AtCg00220 and AtCg00300 and AtCg00550 and AtCg00560 and AtCg00570 and AtCg00580 and AtCg00690 and AtCg00700

1245. photosystem II, EC 1.10.3.9
   2 H2O, water [chloroplast] + 4 H+, proton [chloroplast] + 4 Photon [chloroplast] + 2 Plastoquinone-9 [chloroplast] + 0.00847227 prot_G00279 [chloroplast] + 0.0043989 prot_G00287 [chloroplast] + 0.00585607 prot_G00307 [chloroplast] + 0.00411388 prot_G00566 [chloroplast] + 0.00354605 prot_G00567 [chloroplast] + 0.00863284 prot_G00585 [chloroplast] + 0.0105903 prot_G00714 [chloroplast] + 0.00334461 prot_G00915 [chloroplast] + 0.00721216 prot_G01119 [chloroplast] + 0.00340117 prot_G01624 [chloroplast] + 0.011025 prot_G01648 [chloroplast] + 0.00884852 prot_G01678 [chloroplast] + 0.0266649 prot_G01705 [chloroplast] + 0.0170967 prot_G01706 [chloroplast] + 0.00342562 prot_P56779 [chloroplast] + 0.00150243 prot_P56781 [chloroplast] + 0.0025454 prot_P56782 [chloroplast] + 0.00239724 prot_P56790 [chloroplast] + 0.00163125 prot_P60129 [chloroplast] + 0.00139477 prot_P61839 [chloroplast] + 0.00161446 prot_P62095 [chloroplast] + 0.00152104 prot_P62100 [chloroplast] + 0.00138054 prot_P62109 [chloroplast] + 0.00172321 prot_P62113 [chloroplast] -> O2, oxygen [chloroplast] + 4 H+, proton [thylakoidLumen] + 2 Plastoquinol-9 [chloroplast]
   Genes: ATTaz_0_CG10190 and ATTaz_0_CG10250 and ATTaz_0_CG10360 and ATTaz_0_CG10570 and ATTaz_0_CG10990 and ATTaz_0_1G42060 and ATTaz_0_1G59500 and ATTaz_0_1G70150 and ATTaz_0_2G13910 and ATTaz_0_2G29660 and ATTaz_0_2G29860 and ATTaz_0_3G30370 and ATTaz_0_3G46400 and ATTaz_0_4G28460 and AtCg00070 and AtCg00080 and AtCg00220 and AtCg00300 and AtCg00550 and AtCg00560 and AtCg00570 and AtCg00580 and AtCg00690 and AtCg00700

1246. photosystem II, EC 1.10.3.9
   2 H2O, water [chloroplast] + 4 H+, proton [chloroplast] + 4 Photon [chloroplast] + 2 Plastoquinone-9 [chloroplast] + 0.00847227 prot_G00279 [chloroplast] + 0.0043989 prot_G00287 [chloroplast] + 0.00585607 prot_G00307 [chloroplast] + 0.00411388 prot_G00566 [chloroplast] + 0.00354605 prot_G00567 [chloroplast] + 0.00863284 prot_G00585 [chloroplast] + 0.0105903 prot_G00714 [chloroplast] + 0.00334461 prot_G00915 [chloroplast] + 0.00721216 prot_G01119 [chloroplast] + 0.0170967 prot_G01597 [chloroplast] + 0.011025 prot_G01648 [chloroplast] + 0.00884852 prot_G01678 [chloroplast] + 0.00340117 prot_G01683 [chloroplast] + 0.0266649 prot_G01705 [chloroplast] + 0.00342562 prot_P56779 [chloroplast] + 0.00150243 prot_P56781 [chloroplast] + 0.0025454 prot_P56782 [chloroplast] + 0.00239724 prot_P56790 [chloroplast] + 0.00163125 prot_P60129 [chloroplast] + 0.00139477 prot_P61839 [chloroplast] + 0.00161446 prot_P62095 [chloroplast] + 0.00152104 prot_P62100 [chloroplast] + 0.00138054 prot_P62109 [chloroplast] + 0.00172321 prot_P62113 [chloroplast] -> O2, oxygen [chloroplast] + 4 H+, proton [thylakoidLumen] + 2 Plastoquinol-9 [chloroplast]
   Genes: ATTaz_0_CG10190 and ATTaz_0_CG10250 and ATTaz_0_CG10360 and ATTaz_0_CG10560 and ATTaz_0_CG11000 and ATTaz_0_1G42060 and ATTaz_0_1G59500 and ATTaz_0_1G70150 and ATTaz_0_2G13910 and ATTaz_0_2G29660 and ATTaz_0_2G29860 and ATTaz_0_3G30370 and ATTaz_0_3G46400 and ATTaz_0_4G28460 and AtCg00070 and AtCg00080 and AtCg00220 and AtCg00300 and AtCg00550 and AtCg00560 and AtCg00570 and AtCg00580 and AtCg00690 and AtCg00700

1247. photosystem II, EC 1.10.3.9
   2 H2O, water [chloroplast] + 4 H+, proton [chloroplast] + 4 Photon [chloroplast] + 2 Plastoquinone-9 [chloroplast] + 0.00847227 prot_G00279 [chloroplast] + 0.0043989 prot_G00287 [chloroplast] + 0.00585607 prot_G00307 [chloroplast] + 0.00411388 prot_G00566 [chloroplast] + 0.00354605 prot_G00567 [chloroplast] + 0.00863284 prot_G00585 [chloroplast] + 0.0105903 prot_G00714 [chloroplast] + 0.00334461 prot_G00915 [chloroplast] + 0.00721216 prot_G01119 [chloroplast] + 0.00340117 prot_G01583 [chloroplast] + 0.0170967 prot_G01597 [chloroplast] + 0.00884852 prot_G01678 [chloroplast] + 0.0118793 prot_G01703 [chloroplast] + 0.0266649 prot_G01705 [chloroplast] + 0.00342562 prot_P56779 [chloroplast] + 0.00150243 prot_P56781 [chloroplast] + 0.0025454 prot_P56782 [chloroplast] + 0.00239724 prot_P56790 [chloroplast] + 0.00163125 prot_P60129 [chloroplast] + 0.00139477 prot_P61839 [chloroplast] + 0.00161446 prot_P62095 [chloroplast] + 0.00152104 prot_P62100 [chloroplast] + 0.00138054 prot_P62109 [chloroplast] + 0.00172321 prot_P62113 [chloroplast] -> O2, oxygen [chloroplast] + 4 H+, proton [thylakoidLumen] + 2 Plastoquinol-9 [chloroplast]
   Genes: ATTaz_0_CG10110 and ATTaz_0_CG10250 and ATTaz_0_CG10360 and ATTaz_0_CG10560 and ATTaz_0_CG11080 and ATTaz_0_1G42060 and ATTaz_0_1G59500 and ATTaz_0_1G70150 and ATTaz_0_2G13910 and ATTaz_0_2G29660 and ATTaz_0_2G29860 and ATTaz_0_3G30370 and ATTaz_0_3G46400 and ATTaz_0_4G28460 and AtCg00070 and AtCg00080 and AtCg00220 and AtCg00300 and AtCg00550 and AtCg00560 and AtCg00570 and AtCg00580 and AtCg00690 and AtCg00700

Subsystem: Lightreactions